A KEGG organism pathway
Organism: Dermacentor albipictus (winter tick) (Eukaryotes > Animals > other Arthropods > Chelicerates)
The steps and any description are KEGG's general ones. This genome's genes are matched to them by orthology.

[Reaction sequence 1]
1) Glycerone phosphate <=> D-Glyceraldehyde 3-phosphate. D-Glyceraldehyde 3-phosphate <=> Glycerone phosphate (R01015, EC 5.3.1.1). Catalysed by triosephosphate isomerase (TIM): Tpi (135910748).
2) D-Glyceraldehyde 3-phosphate <=> 3-Phospho-D-glyceroyl phosphate. D-Glyceraldehyde 3-phosphate + Orthophosphate + NAD+ <=> 3-Phospho-D-glyceroyl phosphate + NADH + H+ (R01061, EC 1.2.1.12). Catalysed by glyceraldehyde 3-phosphate dehydrogenase (phosphorylating): 139056017.
3) 3-Phospho-D-glyceroyl phosphate <=> 3-Phospho-D-glycerate. ATP + 3-Phospho-D-glycerate <=> ADP + 3-Phospho-D-glyceroyl phosphate (R01512, EC 2.7.2.3). Catalysed by phosphoglycerate kinase: Pgk (135914081).
4) 3-Phospho-D-glycerate <=> 2-Phospho-D-glycerate. 2-Phospho-D-glycerate <=> 3-Phospho-D-glycerate (R01518, EC 5.4.2.12). Catalysed by 2,3-bisphosphoglycerate-independent phosphoglycerate mutase: 135918904.
5) 2-Phospho-D-glycerate <=> Phosphoenolpyruvate. 2-Phospho-D-glycerate <=> Phosphoenolpyruvate + H2O (R00658, EC 4.2.1.11). Catalysed by enolase 1/2/3: Eno (135915503).
6) Phosphoenolpyruvate => Pyruvate. ATP + Pyruvate <=> ADP + Phosphoenolpyruvate (R00200, EC 2.7.1.40). Catalysed by pyruvate kinase: 139059181.

[Reaction sequence 2]
1) D-Fructose 6-phosphate + D-Glyceraldehyde 3-phosphate <=> D-Erythrose 4-phosphate + D-Xylulose 5-phosphate (R01067, EC 2.2.1.1). Catalysed by transketolase: 135897034.
2) D-Erythrose 4-phosphate + D-Fructose 6-phosphate <=> Sedoheptulose 7-phosphate + D-Glyceraldehyde 3-phosphate. Sedoheptulose 7-phosphate + D-Glyceraldehyde 3-phosphate <=> D-Erythrose 4-phosphate + D-Fructose 6-phosphate (R08575, EC 2.2.1.2). Catalysed by transaldolase: Taldo (135898715).
3) Sedoheptulose 7-phosphate + D-Glyceraldehyde 3-phosphate <=> D-Ribose 5-phosphate + D-Xylulose 5-phosphate (R01641, EC 2.2.1.1). Catalysed by transketolase: 135897034.
4) D-Xylulose 5-phosphate <=> D-Ribulose 5-phosphate. D-Ribulose 5-phosphate <=> D-Xylulose 5-phosphate (R01529, EC 5.1.3.1). Catalysed by ribulose-phosphate 3-epimerase: Rpe (135915399).
5) D-Ribulose 5-phosphate <=> D-Ribose 5-phosphate. D-Ribose 5-phosphate <=> D-Ribulose 5-phosphate (R01056, EC 5.3.1.6). Catalysed by ribose 5-phosphate isomerase A: Rpi (135898019).

[Reaction sequence 3]
1) Oxaloacetate + Acetyl-CoA => Citrate. Citrate + CoA <=> Acetyl-CoA + H2O + Oxaloacetate (R00351, EC 2.3.3.1). Catalysed by citrate synthase: kdn (135915315).
2) Citrate => Isocitrate. Citrate <=> cis-Aconitate + H2O (R01325, EC 4.2.1.3). Catalysed by aconitate hydratase: 135898630, 135917012. Then: Isocitrate <=> cis-Aconitate + H2O (R01900, EC 4.2.1.3). Catalysed by aconitate hydratase: 135898630, 135917012. Alternatively: Citrate <=> Isocitrate (R01324, EC 4.2.1.3). Catalysed by aconitate hydratase: 135898630, 135917012.
3) Isocitrate => 2-Oxoglutarate. Isocitrate + NADP+ <=> Oxalosuccinate + NADPH + H+ (R01899, EC 1.1.1.42). Catalysed by isocitrate dehydrogenase: 135901441, 135901444, 135901927, 135908355, 135910166, 135919728. Then: Oxalosuccinate <=> 2-Oxoglutarate + CO2 (R00268, EC 1.1.1.42). Catalysed by isocitrate dehydrogenase: 135901441, 135901444, 135901927, 135908355, 135910166, 135919728. Alternatively: Isocitrate + NADP+ <=> 2-Oxoglutarate + CO2 + NADPH + H+ (R00267, EC 1.1.1.42). Catalysed by isocitrate dehydrogenase: 135901441, 135901444, 135901927, 135908355, 135910166, 135919728. Alternatively: Isocitrate + NAD+ <=> 2-Oxoglutarate + CO2 + NADH + H+ (R00709, EC 1.1.1.41). Catalysed by isocitrate dehydrogenase (NAD+): 135901116, 135903657, Idh3a (135909603), 135921828, 139059957.

[Reaction sequence 4]
1) 3-Phospho-D-glycerate <=> 3-Phosphonooxypyruvate. 3-Phospho-D-glycerate + NAD+ <=> 3-Phosphonooxypyruvate + NADH + H+ (R01513, EC 1.1.1.95). Catalysed by D-3-phosphoglycerate dehydrogenase / 2-oxoglutarate reductase: 135901769.
2) 3-Phosphonooxypyruvate <=> O-Phospho-L-serine. O-Phospho-L-serine + 2-Oxoglutarate <=> 3-Phosphonooxypyruvate + L-Glutamate (R04173, EC 2.6.1.52). Catalysed by phosphoserine aminotransferase: 139059184.
3) O-Phospho-L-serine => L-Serine. O-Phospho-L-serine + H2O <=> L-Serine + Orthophosphate (R00582, EC 3.1.3.3). Catalysed by phosphoserine phosphatase: aay (135903411).

[Reaction sequence 5]
1) L-Glutamate => L-Glutamyl 5-phosphate. ATP + L-Glutamate <=> ADP + L-Glutamyl 5-phosphate (R00239, EC 2.7.2.11). Catalysed by delta-1-pyrroline-5-carboxylate synthetase: P5CS (135907941).
2) L-Glutamyl 5-phosphate => L-Glutamate 5-semialdehyde. L-Glutamate 5-semialdehyde + Orthophosphate + NADP+ <=> L-Glutamyl 5-phosphate + NADPH + H+ (R03313, EC 1.2.1.41). Catalysed by delta-1-pyrroline-5-carboxylate synthetase: P5CS.
3) L-Glutamate 5-semialdehyde => (S)-1-Pyrroline-5-carboxylate. L-Glutamate 5-semialdehyde <=> (S)-1-Pyrroline-5-carboxylate + H2O (R03314). Non-enzymatic.
4) (S)-1-Pyrroline-5-carboxylate => L-Proline. L-Proline + NADP+ <=> (S)-1-Pyrroline-5-carboxylate + NADPH + H+ (R01251, EC 1.5.1.2). Catalysed by pyrroline-5-carboxylate reductase: 135901301, 135912843.

[Reaction sequence 6]
1) L-Serine + L-Homocysteine => L-Cystathionine. L-Serine + L-Homocysteine <=> L-Cystathionine + H2O (R01290, EC 4.2.1.22). Catalysed by cystathionine beta-synthase: Cbs (135902458).
2) L-Cystathionine => L-Cysteine. L-Cystathionine + H2O <=> L-Cysteine + Ammonia + 2-Oxobutanoate (R01001, EC 4.4.1.1). Catalysed by cystathionine gamma-lyase: Cth (135916524).

[Reaction sequence 7 (genes listed for only part of it)]
1) Ammonia => Carbamoyl phosphate. Reaction R00149. No gene is listed for this step.
2) Carbamoyl phosphate + L-Ornithine => L-Citrulline. Reaction R01398. No gene is listed for this step.
3) L-Citrulline + L-Aspartate => N-(L-Arginino)succinate. ATP + L-Citrulline + L-Aspartate <=> AMP + Diphosphate + N-(L-Arginino)succinate (R01954, EC 6.3.4.5). Catalysed by argininosuccinate synthase: Ass (135896233).
4) N-(L-Arginino)succinate => L-Arginine + Fumarate. N-(L-Arginino)succinate <=> Fumarate + L-Arginine (R01086, EC 4.3.2.1). Catalysed by argininosuccinate lyase: Argl (135918899).
5) L-Arginine => L-Ornithine + Urea. L-Arginine + H2O <=> L-Ornithine + Urea (R00551, EC 3.5.3.1). Catalysed by arginase: 135917412, 135917416, 135917417.

[Further reactions]
* 3-Methyl-2-oxobutanoic acid <=> L-Valine. L-Valine + 2-Oxoglutarate <=> 3-Methyl-2-oxobutanoic acid + L-Glutamate (R01214, EC 2.6.1.42). Catalysed by branched-chain amino acid aminotransferase: Bcat (135902930).
* (S)-3-Methyl-2-oxopentanoic acid <=> L-Isoleucine. L-Isoleucine + 2-Oxoglutarate <=> (S)-3-Methyl-2-oxopentanoic acid + L-Glutamate (R02199, EC 2.6.1.42). Catalysed by branched-chain amino acid aminotransferase: Bcat.
* L-Homocysteine => L-Methionine. 5-Methyltetrahydrofolate + L-Homocysteine <=> Tetrahydrofolate + L-Methionine (R00946, EC 2.1.1.13). Catalysed by 5-methyltetrahydrofolate--homocysteine methyltransferase: 135896640.
* L-Threonine => 2-Oxobutanoate. L-Threonine <=> 2-Oxobutanoate + Ammonia (R00996, EC 4.3.1.19). Catalysed by L-serine/L-threonine ammonia-lyase: Srr (135896538).
* L-Methionine => S-Adenosyl-L-methionine. Orthophosphate + Diphosphate + S-Adenosyl-L-methionine <=> ATP + L-Methionine + H2O (R00177, EC 2.5.1.6). Catalysed by S-adenosylmethionine synthetase: 135907702, 135907707, 135909706.
* D-Fructose 6-phosphate <=> D-Fructose 1,6-bisphosphate. ATP + D-Fructose 6-phosphate <=> ADP + D-Fructose 1,6-bisphosphate (R00756, EC 2.7.1.11). Catalysed by 6-phosphofructokinase 1: Pfk (135908478).
* D-Fructose 1,6-bisphosphate <=> D-Glyceraldehyde 3-phosphate. D-Fructose 1,6-bisphosphate <=> Glycerone phosphate + D-Glyceraldehyde 3-phosphate (R01068, EC 4.1.2.13). Catalysed by fructose-bisphosphate aldolase, class I: Ald1 (135915475).
* Phenylpyruvate => L-Phenylalanine. L-Phenylalanine + 2-Oxoglutarate <=> Phenylpyruvate + L-Glutamate (R00694, EC 2.6.1.1). Catalysed by aspartate aminotransferase, cytoplasmic: Got1 (135901472); aspartate aminotransferase, mitochondrial: Got2 (135906268).
* 3-(4-Hydroxyphenyl)pyruvate => L-Tyrosine. L-Tyrosine + 2-Oxoglutarate <=> 3-(4-Hydroxyphenyl)pyruvate + L-Glutamate (R00734, EC 2.6.1.1). Catalysed by aspartate aminotransferase, cytoplasmic: Got1; aspartate aminotransferase, mitochondrial: Got2.
* D-Ribose 5-phosphate => 5-Phospho-alpha-D-ribose 1-diphosphate. ATP + D-Ribose 5-phosphate <=> AMP + 5-Phospho-alpha-D-ribose 1-diphosphate (R01049, EC 2.7.6.1). Catalysed by ribose-phosphate pyrophosphokinase: Prps (135920196).
* Pyruvate => Oxaloacetate. ATP + Pyruvate + HCO3- <=> ADP + Orthophosphate + Oxaloacetate (R00344, EC 6.4.1.1). Catalysed by pyruvate carboxylase: PCB (135904336).
* L-Aspartate <=> Oxaloacetate. L-Aspartate + 2-Oxoglutarate <=> Oxaloacetate + L-Glutamate (R00355, EC 2.6.1.1). Catalysed by aspartate aminotransferase, cytoplasmic: Got1; aspartate aminotransferase, mitochondrial: Got2.
* L-Glutamate => L-Glutamine. ATP + L-Glutamate + Ammonia <=> ADP + Orthophosphate + L-Glutamine (R00253, EC 6.3.1.2). Catalysed by glutamine synthetase: 135906152, 139055433, 139055955, 139057255, 139057258, 139057261, Gs2 (139059054).
* L-Threonine <=> Glycine. L-Threonine <=> Glycine + Acetaldehyde (R00751, EC 4.1.2.48). Catalysed by threonine aldolase: 135913714, 135913715.
* Glycine <=> L-Serine. 5,10-Methylenetetrahydrofolate + Glycine + H2O <=> Tetrahydrofolate + L-Serine (R00945, EC 2.1.2.1). Catalysed by glycine hydroxymethyltransferase: 135897565, Shmt (135912944).
* L-Serine => Pyruvate. L-Serine <=> Pyruvate + Ammonia (R00220, EC 4.3.1.17, 4.3.1.19). Catalysed by L-serine/L-threonine ammonia-lyase: Srr.
* 2-Oxoglutarate <=> L-Glutamate. L-Alanine + 2-Oxoglutarate <=> Pyruvate + L-Glutamate (R00258, EC 2.6.1.2). Catalysed by alanine transaminase: 135898048.
* (S)-1-Pyrroline-5-carboxylate => L-Proline. L-Proline + NAD+ <=> (S)-1-Pyrroline-5-carboxylate + NADH + H+ (R01248, EC 1.5.1.2). Catalysed by pyrroline-5-carboxylate reductase: 135901301, 135912843.
* L-Phenylalanine => L-Tyrosine. Tetrahydrobiopterin + L-Phenylalanine + Oxygen <=> Dihydrobiopterin + L-Tyrosine + H2O (R01795, EC 1.14.16.1). Catalysed by phenylalanine-4-hydroxylase: Hn (135912241).
* L-Leucine <=> 4-Methyl-2-oxopentanoate. L-Leucine + 2-Oxoglutarate <=> 4-Methyl-2-oxopentanoate + L-Glutamate (R01090, EC 2.6.1.42). Catalysed by branched-chain amino acid aminotransferase: Bcat.

[Other genes on the map]
* 135899211: uncharacterized protein [K00264; EC 1.4.1.14]

Name of this pathway: Biosynthesis of amino acids - Dermacentor albipictus (winter tick)
KEGG pathway dalb01230
Class: Pathway map

[Modules complete in this genome]
* Serine biosynthesis, glycerate-3P => serine (M00020)
* Cysteine biosynthesis, homocysteine + serine => cysteine (M00338)
* Citrate cycle, first carbon oxidation, oxaloacetate => 2-oxoglutarate (M00010)
* Glycolysis, core module involving three-carbon compounds (M00002)
* PRPP biosynthesis, ribose-5P => PRPP (M00005)
* Pentose phosphate pathway, non-oxidative phase, fructose-6P => ribose-5P (M00007)
* Proline biosynthesis, glutamate => proline (M00015)
